Riboflavin metabolism in Limosilactobacillus reuteri
Subsystem of Lactobacillus reuteri strain JCM 1081 (Tjmoutinho/Lactobacillus), a genome-scale metabolic model of Limosilactobacillus reuteri. It holds 8 reactions and 6 genes.
The model file names no subsystems; reactions are grouped by the subsystem or pathway that their identifiers have in BiGG, VMH, KEGG or MetaCyc, so a group may be only a fragment of its pathway.

1. D-ribulose 5-phosphate formate-lyase (L-3,4-dihydroxybutan-2-one 4-phosphate-forming) (rxn05040_c), EC 4.1.99.12
   D-Ribulose5-phosphate -> Formate + H+ + 3-4-dihydroxy-2-butanone4-phosphate  (cytosol)
   Genes: (1598_._309_._peg_._1040 or 1598_._309_._peg_._1391) and 1598_._309_._peg_._1391

2. 5-amino-6-(D-ribitylamino)uracil butanedionetransferase (rxn03080_c), EC 2.5.1.78
   4--1-D-Ribitylamino-5-aminouracil + 3-4-dihydroxy-2-butanone4-phosphate <-> 2 H2O + Phosphate + H+ + 6-7-Dimethyl-8--1-D-ribityllumazine  (cytosol)
   Genes: 1598_._309_._peg_._1390

3. 6,7-Dimethyl-8-(1-D-ribityl)lumazine:6,7-dimethyl-8-(1-D-ribityl)lumazine 2,3-butanediyltransferase (rxn00048_c), EC 2.5.1.9
   H+ + 2 6-7-Dimethyl-8--1-D-ribityllumazine -> Riboflavin + 4--1-D-Ribitylamino-5-aminouracil  (cytosol)
   Genes: 1598_._309_._peg_._1392

4. ATP:riboflavin 5'-phosphotransferase (rxn00392_c), EC 2.7.1.26
   ATP + Riboflavin <-> ADP + FMN + H+  (cytosol)
   Genes: 1598_._309_._peg_._118 and 1598_._309_._peg_._118

5. ATP:FMN adenylyltransferase (rxn00122_c), EC 2.7.7.2
   ATP + FMN -> PPi + FAD  (cytosol)
   Genes: 1598_._309_._peg_._118 and 1598_._309_._peg_._118

6. GTP 7,8-8,9-dihydrolase (diphosphate-forming) (rxn00300_c), EC 3.5.4.25
   3 H2O + GTP -> PPi + Formate + 3 H+ + 2,5-Diamino-6-(5'-phosphoribosylamino)-4-pyrimidineone  (cytosol)
   Genes: 1598_._309_._peg_._1391

7. 2,5-Diamino-6-hydroxy-4-(5-phosphoribosylamino)-pyrimidine 2-aminohydrolase (rxn02475_c), EC 3.5.4.26
   H2O + H+ + 2,5-Diamino-6-(5'-phosphoribosylamino)-4-pyrimidineone -> NH3 + 5-Amino-6--5-phosphoribosylaminouracil  (cytosol)
   Genes: 1598_._309_._peg_._1393 and 1598_._309_._peg_._1393

8. 5-amino-6-(5-phosphoribitylamino)uracil:NADP+ 1'-oxidoreductase (rxn02474_c), EC 1.1.1.193
   NADP + 5-Amino-6--5-phosphoribitylaminouracil <-> NADPH + H+ + 5-Amino-6--5-phosphoribosylaminouracil  (cytosol)
   Genes: 1598_._309_._peg_._1393 or 1598_._309_._peg_._1393